One subsystem of FNEB6-bin-10 (celawson87/reverseEcology), a genome-scale metabolic model of an organism or community that the file does not name: 10 reactions and 9 genes.
The model file names no subsystems; reactions are grouped by the subsystem or pathway that their identifiers have in BiGG, VMH, KEGG or MetaCyc, so a group may be only a fragment of its pathway.

- H2O + NAD + 3-Methylsalicylaldehyde <=> NADH + 2 H+ + 3-Methylsalicylate in the cytosol. rxn04723 (EC 1.2.1.-), encoded by FNEB6-bin-10_CDS_13185 or FNEB6-bin-10_CDS_10945.
- NADH + O2 + 2 H+ + 3-Methylsalicylate => H2O + NAD + CO2 + 3-Methylcatechol in the cytosol. salicylate NADH oxygen oxidoreductase 1 hydroxylating decarboxylating (EC 1.14.13.1), encoded by FNEB6-bin-10_CDS_8224 or FNEB6-bin-10_CDS_14197.
- NAD + (2-Naphthyl)methanol <=> NADH + H+ + 2-Naphthaldehyde in the cytosol. 2 naphthylmethanol NAD oxidoreductase (EC 1.1.1.1), encoded by FNEB6-bin-10_CDS_10044 or FNEB6-bin-10_CDS_13084 or FNEB6-bin-10_CDS_10654 or FNEB6-bin-10_CDS_12899 or FNEB6-bin-10_CDS_11496.
- H2O + NAD + 2-Naphthaldehyde <=> NADH + 2 H+ + 2-Naphthoic acid in the cytosol. rxn04737 (EC 1.2.1.-), encoded by FNEB6-bin-10_CDS_10945 or FNEB6-bin-10_CDS_13185.
- H2O + NAD + Salicylaldehyde <=> NADH + 2 H+ + SALC in the cytosol. salicylaldehyde:NAD+ oxidoreductase (EC 1.2.1.-, 1.2.1.65), encoded by FNEB6-bin-10_CDS_10945 or FNEB6-bin-10_CDS_13185.
- NADH + O2 + 2 H+ + m-Cresotic acid => H2O + NAD + CO2 + 4-Methylcatechol in the cytosol. salicylate NADH oxygen oxidoreductase 1 hydroxylating decarboxylating (EC 1.14.13.1), encoded by FNEB6-bin-10_CDS_14197 or FNEB6-bin-10_CDS_8224.
- NAD + 1-Naphthalenemethanol <=> NADH + H+ + 1-Naphthaldehyde in the cytosol. 1 hydroxymethylnaphthalene NAD oxidoreductase (EC 1.1.1.1), encoded by FNEB6-bin-10_CDS_13084 or FNEB6-bin-10_CDS_10654 or FNEB6-bin-10_CDS_10044 or FNEB6-bin-10_CDS_11496 or FNEB6-bin-10_CDS_12899.
- H2O + NAD + 1-Naphthaldehyde <=> NADH + 2 H+ + 1-Naphthoic acid in the cytosol. rxn04727 (EC 1.2.1.-), encoded by FNEB6-bin-10_CDS_13185 or FNEB6-bin-10_CDS_10945.
- H2O + NAD + 4-Hydroxymethylsalicylaldehyde <=> NADH + 2 H+ + 4-Hydroxymethylsalicylate in the cytosol. rxn04744 (EC 1.2.1.-), encoded by FNEB6-bin-10_CDS_10945 or FNEB6-bin-10_CDS_13185.
- NADH + O2 + 2 H+ + 4-Hydroxymethylsalicylate => H2O + NAD + CO2 + 4-Hydroxymethylcatechol in the cytosol. salicylate NADH oxygen oxidoreductase 1 hydroxylating decarboxylating (EC 1.14.13.1), encoded by FNEB6-bin-10_CDS_8224 or FNEB6-bin-10_CDS_14197.

Genes: FNEB6-bin-10_CDS_13185, FNEB6-bin-10_CDS_10945, FNEB6-bin-10_CDS_10044, FNEB6-bin-10_CDS_13084, FNEB6-bin-10_CDS_10654, FNEB6-bin-10_CDS_12899, FNEB6-bin-10_CDS_11496, FNEB6-bin-10_CDS_8224, FNEB6-bin-10_CDS_14197

Subsystem: Naphthalene degradation